# Protein export - Burkholderia pseudomallei A79A
KEGG pathway bpso03060
Organism: Burkholderia pseudomallei A79A (Prokaryotes > Bacteria > Betaproteobacteria > Burkholderia)
Genes are placed on KEGG's reference pathway by orthology. The organism may not use every step.
Class: Genetic Information Processing > Folding, sorting and degradation

Genes:
- secY (X996_925): preprotein translocase, SecY subunit [K03076]
- secE (X996_890): preprotein translocase, SecE subunit [K03073]
- secG (X996_3007): preprotein translocase, SecG subunit [K03075]
- secD (X996_1286): export membrane protein SecD [K03072]
- secF (X996_1285): export membrane protein SecF [K03074]
- yajC (X996_1287): preprotein translocase, YajC subunit [K03210]
- yidC (X996_597): membrane protein insertase, YidC/Oxa1 family [K03217]
- secA (X996_1118): preprotein translocase, SecA subunit [K03070; EC 7.4.2.8]
- secB (X996_232): protein-export chaperone SecB [K03071]
- ffh (X996_1158): signal recognition particle protein [K03106; EC 3.6.5.4]
- ftsY (X996_160): signal recognition particle-docking protein FtsY [K03110]
- tatA (X996_992): twin arginine-targeting translocase, TatA/E family protein [K03116]
- tatB (X996_993): twin arginine-targeting protein translocase TatB [K03117]
- tatC (X996_994): twin arginine-targeting protein translocase TatC [K03118]
- lepB (X996_1731): signal peptidase I [K03100; EC 3.4.21.89]
- lspA (X996_3293): signal peptidase II [K03101; EC 3.4.23.36]
